Pentose Phosphate Pathway in Salmonella enterica subsp. enterica serovar Typhimurium str. LT2
Subsystem of OptFlux repository model STM_v1.0, a genome-scale metabolic model of Salmonella enterica subsp. enterica serovar Typhimurium str. LT2. It holds 10 reactions and 16 genes.

- Nicotinamide-adenine-dinucleotide-phosphate + D-Glucose-6-phosphate <-> H + Nicotinamide-adenine-dinucleotide-phosphate--reduced + 6-phospho-D-glucono-1-5-lactone in the cytosol. glucose 6 phosphate dehydrogenase (EC 1.1.1.363, 1.1.1.49), encoded by zwf [STM1886].
- H2O + 6-phospho-D-glucono-1-5-lactone -> H + 6-Phospho-D-gluconate in the cytosol. 6 phosphogluconolactonase (EC 3.1.1.31), encoded by ybhE [STM0785].
- 6-Phospho-D-gluconate -> H2O + 2-Dehydro-3-deoxy-D-gluconate-6-phosphate in the cytosol. 6 phosphogluconate dehydratase (EC 4.2.1.12), encoded by edd [STM1885].
- 2-Dehydro-3-deoxy-D-gluconate-6-phosphate -> Pyruvate + Glyceraldehyde-3-phosphate in the cytosol. 2 dehydro 3 deoxy phosphogluconate aldolase (EC 4.1.2.14, 4.1.2.55), encoded by eda [STM1884].
- Glyceraldehyde-3-phosphate + Sedoheptulose-7-phosphate <-> D-Erythrose-4-phosphate + D-Fructose-6-phosphate in the cytosol. transaldolase (EC 2.2.1.2), encoded by talA [STM2473] or talB [STM0007].
- D-Erythrose-4-phosphate + D-Xylulose-5-phosphate <-> Glyceraldehyde-3-phosphate + D-Fructose-6-phosphate in the cytosol. transketolase (EC 2.2.1.1), encoded by tktA [STM3076] or tktB [STM2474] or STM2341 or STM2340.
- alpha-D-Ribose-5-phosphate + D-Xylulose-5-phosphate <-> Glyceraldehyde-3-phosphate + Sedoheptulose-7-phosphate in the cytosol. transketolase (EC 2.2.1.1), encoded by tktA [STM3076] or tktB [STM2474] or STM2341 or STM2340.
- Nicotinamide-adenine-dinucleotide-phosphate + 6-Phospho-D-gluconate -> Nicotinamide-adenine-dinucleotide-phosphate--reduced + CO2 + D-Ribulose-5-phosphate in the cytosol. phosphogluconate dehydrogenase (EC 1.1.1.351, 1.1.1.44), encoded by gnd [STM2081].
- D-Ribulose-5-phosphate <-> D-Xylulose-5-phosphate in the cytosol. ribulose 5 phosphate 3 epimerase (EC 5.1.3.1), encoded by rpe [STM3483] or STM4080 or STM1617.
- alpha-D-Ribose-5-phosphate <-> D-Ribulose-5-phosphate in the cytosol. ribose 5 phosphate isomerase (EC 5.3.1.6), encoded by rpiA [STM3063] or STM1933.